iAalg (maureencarey/paradigm): Methylglyoxal Metabolism
Organism: an organism or community that the file does not name
3 reactions.
The model file names no subsystems; reactions are grouped by the subsystem or pathway that their identifiers have in BiGG, VMH, KEGG or MetaCyc, so a group may be only a fragment of its pathway.

1. L-Lactaldehyde:NADP+ 1-oxidoreductase, EC 1.2.1.49, 1.1.1.283
   H+ + Methylglyoxal + NADPH -> L-Lactaldehyde + NADP+  (cytoplasm)
   Rhea 21749, 21750; KEGG R02260; MetaNetX MNXR101010

2. Hydroxyacylglutathione hydrolase, EC 3.1.2.6
   H2O + (R)-S-Lactoylglutathione -> Reduced glutathione + H+ + D-Lactate  (cytoplasm)
   Rhea 25247, 25248; KEGG R01736; MetaNetX MNXR100353

3. Aldose reductase (methylglyoxal), EC 1.1.1.-
   H+ + Methylglyoxal + NADPH -> Acetol cytosol + NADP+  (cytoplasm)
   Rhea 27986, 27989; KEGG R02528; MetaNetX MNXR95788